EMBL GEMs Rodentibacter heylii 1998236014: Pentose phosphate pathway
Organism: Rodentibacter heylii 1998236014
13 reactions and 10 genes.
The model file names no subsystems; reactions are grouped by the subsystem or pathway that their identifiers have in BiGG, VMH, KEGG or MetaCyc, so a group may be only a fragment of its pathway.

- 2-Dehydro-3-deoxy-D-gluconate 6-phosphate -> Glyceraldehyde 3-phosphate + Pyruvate in the cytosol. 2-dehydro-3-deoxy-phosphogluconate aldolase (EC 4.1.2.55), encoded by WP_077463119.1.
- Glyceraldehyde 3-phosphate + Sedoheptulose 7-phosphate <-> D-Erythrose 4-phosphate + D-Fructose 6-phosphate in the cytosol. Transaldolase (EC 2.2.1.2), encoded by WP_077463007.1.
- Sedoheptulose 1,7-bisphosphate <-> Dihydroxyacetone phosphate + D-Erythrose 4-phosphate in the cytosol. Sedoheptulose 1,7-bisphosphate D-glyceraldehyde-3-phosphate-lyase (EC 4.1.2.13), encoded by WP_077463258.1.
- D-Erythrose 4-phosphate + D-Xylulose 5-phosphate <-> D-Fructose 6-phosphate + Glyceraldehyde 3-phosphate in the cytosol. Transketolase (EC 2.2.1.1), encoded by WP_077462166.1.
- Alpha-D-Ribose 5-phosphate + D-Xylulose 5-phosphate <-> Glyceraldehyde 3-phosphate + Sedoheptulose 7-phosphate in the cytosol. Transketolase (EC 2.2.1.1), encoded by WP_077462166.1.
- ATP + Sedoheptulose 7-phosphate -> ADP + H+ + Sedoheptulose 1,7-bisphosphate in the cytosol. Phosphofructokinase (s7p) (EC 2.7.1.11), encoded by WP_077462463.1.
- D-Glucose 6-phosphate + NADP+ <-> 6-phospho-D-glucono-1,5-lactone + H+ + NADPH in the cytosol. Glucose 6-phosphate dehydrogenase (EC 1.1.1.49), encoded by WP_077462919.1.
- 6-phospho-D-glucono-1,5-lactone + H2O -> 6-Phospho-D-gluconate + H+ in the cytosol. 6-phosphogluconolactonase (EC 3.1.1.31), encoded by WP_077462998.1.
- 6-Phospho-D-gluconate + NADP+ -> CO2 + NADPH + D-Ribulose 5-phosphate in the cytosol. Phosphogluconate dehydrogenase (EC 1.1.1.44), encoded by WP_077463282.1.
- D-Ribulose 5-phosphate <-> D-Xylulose 5-phosphate in the cytosol. Ribulose 5-phosphate 3-epimerase (EC 5.1.3.1), encoded by WP_077463083.1.
- Alpha-D-Ribose 5-phosphate <-> D-Ribulose 5-phosphate in the cytosol. Ribose-5-phosphate isomerase (EC 5.3.1.6), encoded by WP_077462178.1.
- D-Glucose 6-phosphate <-> Beta D glucose 6 phosphate in the cytosol. Glucose 6 phosphate isomerase (EC 5.3.1.9), no gene assigned.
- NADP+ + Beta D glucose 6 phosphate -> 6-phospho-D-glucono-1,5-lactone + H+ + NADPH in the cytosol. Beta-D-Glucose-6-phosphate NADP+ 1-oxoreductase (EC 1.1.1.49), encoded by WP_077462919.1.